One subsystem of AGORA2 Staphylococcus aureus M1062, a genome-scale metabolic model of Staphylococcus aureus M1062, version 2.01: 33 reactions and 26 genes.

reaction | equation | compartment | EC | gene rule | PMID
(S)-2-methylbutanoyl-CoA:enzyme N6-(dihydrolipoyl)lysine S-(2-methylbutanoyl)transferase | 2-methylbutanoyl-CoA(4-) + dihydrolipoamide <-> S-(2-Methylbutanoyl)-dihydrolipoamide + Coenzyme A | cytosol | 2.3.1.168 | WUY_RS10965 | -
3-methylbutanoyl-CoA:enzyme N6-(dihydrolipoyl)lysine | dihydrolipoamide + Isovaleryl-CoA <-> S-(2-Methylbutanoyl)-dihydrolipoamide + Coenzyme A | cytosol | 2.3.1.168 | WUY_RS10965 | -
LPAMMBT2 | 2-Methyl-1-hydroxybutyl-TPP + lipoamide <-> S-(2-Methylbutanoyl)-dihydrolipoamide + Thiamine diphosphate | cytosol | 1.2.4.4 | WUY_RS10970 and WUY_RS10975 | -
Branched-chain alpha-keto acid dehydrogenase, E1 component, beta subunit (EC 1.2.4.4) | 3-methyl-2-oxobutanoate + proton + Thiamine diphosphate -> 2-Methyl-1-hydroxypropyl-TPP + Carbon dioxide | cytosol | 1.2.4.4 | WUY_RS10970 and WUY_RS10975 | -
LPAMMPT | 2-Methyl-1-hydroxypropyl-TPP + lipoamide <-> S-(2-Methylpropanoyl)-dihydrolipoamide + Thiamine diphosphate | cytosol | 1.2.4.4 | WUY_RS10975 and WUY_RS10970 | -
2-methylpropanoyl-coa[c]:enzyme N6-(dihydrolipoyl)lysine | dihydrolipoamide + isobutyryl-CoA(4-) <-> S-(2-Methylpropanoyl)-dihydrolipoamide + Coenzyme A | cytosol | 2.3.1.168 | WUY_RS10965 | -
3 methyl 2 oxopentanoate decarboxylase | 3-methyl-2-oxopentanoate + proton + Thiamine diphosphate -> 2-Methyl-1-hydroxybutyl-TPP + Carbon dioxide | cytosol | 1.2.4.4 | WUY_RS10975 and WUY_RS10970 | -
4-methyl-2-oxopentanoate decarboxylase | 4-methyl-2-oxopentanoate + proton + Thiamine diphosphate -> 3-Methyl-1-hydroxybutyl-TPP + Carbon dioxide | cytosol | 1.2.4.4 | WUY_RS10975 and WUY_RS10970 | -
LPAMMBT | 3-Methyl-1-hydroxybutyl-TPP + lipoamide <-> S-(3-Methylbutanoyl)-dihydrolipoamide + Thiamine diphosphate | cytosol | 1.2.4.4 | WUY_RS10975 and WUY_RS10970 | -
(S)-2-Aceto-2-hydroxybutanoate pyruvate-lyase (carboxylating) | 2-Oxobutanoate + Hydroxy ethyl Thiamin diphosphate <-> (S)-2-Aceto-2-hydroxybutanoate + Thiamine diphosphate | cytosol | 2.2.1.6 | 1169262.3.1980_6.peg or 1169262.3.1981_7.peg | -
(S)-2-Aceto-2-hydroxybutanoate isomerase | (S)-2-Aceto-2-hydroxybutanoate <-> (R)-3-Hydroxy-3-methyl-2-oxopentanoate | cytosol | 1.1.1.86, 5.4.99.3 | WUY_RS13995 | -
(R)-2,3-Dihydroxy-3-methylpentanoate:NADP+ oxidoreductase | (R)-2,3-Dihydroxy-3-methylpentanoate + Nicotinamide adenine dinucleotide phosphate <-> (R)-3-Hydroxy-3-methyl-2-oxopentanoate + proton + Nicotinamide adenine dinucleotide phosphate - reduced | cytosol | 1.1.1.86 | WUY_RS13995 | -
ketol-acid reductoisomerase (2-Acetolactate) | (S)-2-Aceto-2-hydroxybutanoate + proton + Nicotinamide adenine dinucleotide phosphate - reduced <-> (R)-2,3-Dihydroxy-3-methylpentanoate + Nicotinamide adenine dinucleotide phosphate | cytosol | 1.1.1.86 | 1169262.3.1982.peg | -
Dihydroxy-acid dehydratase (2,3-dihydroxy-3-methylpentanoate) | (R)-2,3-Dihydroxy-3-methylpentanoate -> 3-methyl-2-oxopentanoate + Water | cytosol | 4.2.1.9 | 1169262.3.1979.peg | -
Isoleucine Transaminase | 2-Oxoglutarate + L-isoleucine <-> 3-methyl-2-oxopentanoate + L-glutamate | cytosol | 2.6.1.42 | 1169262.3.478_18.peg | -
Leucine Transaminase | 2-Oxoglutarate + L-leucine <-> 4-methyl-2-oxopentanoate + L-glutamate | cytosol | 2.6.1.42, 2.6.1.6, 2.6.1.67 | 1169262.3.478_18.peg | -
Valine Transaminase | 2-Oxoglutarate + L-valine <-> 3-methyl-2-oxobutanoate + L-glutamate | cytosol | 2.6.1.42, 2.6.1.6 | 1169262.3.478_18.peg | -
3-methyl-2-oxobutanoate synthase | 3-Carboxy-3-hydroxy-4-methylpentanoate + Coenzyme A + proton <-> 3-methyl-2-oxobutanoate + Acetyl-CoA + Water | cytosol | 2.3.3.13, 4.1.3.12 | 1169262.3.1983.peg | -
pyruvatethiamin diphosphate acetaldehydetransferase | proton + Pyruvate + Thiamine diphosphate -> Carbon dioxide + Hydroxy ethyl Thiamin diphosphate | cytosol | 2.2.1.6 | WUY_RS04705 or (WUY_RS13985 and WUY_RS13990) or WUY_RS14775 or (WUY_RS08880 and WUY_RS08885) | -
2-Acetolactate pyruvate-lyase (carboxylating) | (S)-2-Acetolactate + Thiamine diphosphate <-> Hydroxy ethyl Thiamin diphosphate + Pyruvate | cytosol | 2.2.1.6 | 1169262.3.1980_6.peg or 1169262.3.1981_7.peg | -
Lipoamide synthase | S-Acetyldihydrolipoamide + Thiamine diphosphate -> Hydroxy ethyl Thiamin diphosphate + lipoamide | cytosol | 1.2.4.1 | WUY_RS08885 and WUY_RS08880 | -
(S)-2-methylbutanoyl-CoA:oxygen 2,3-oxidoreductase | 2 2-methylbutanoyl-CoA(4-) + O2 -> 2 2-methylcrotonoyl-CoA(4-) + 2 Water | cytosol | 1.3.8.1 | WUY_RS04640 or WUY_RS15140 | -
dihydroxy-acid dehydratase (2,3-dihydroxy-3-methylbutanoate) | (R)-2,3-Dihydroxy-3-methylbutanoate -> 3-methyl-2-oxobutanoate + Water | cytosol | 4.2.1.9 | 1169262.3.1979.peg | -
3 hydroxyisobutyrate dehydrogenase | 3-hydroxy-2-methylpropanoate + Nicotinamide adenine dinucleotide -> 2-methyl-3-oxopropanoate + proton + Nicotinamide adenine dinucleotide - reduced | cytosol | 1.1.1.31 | WUY_RS15440 or WUY_RS04920 | -
(2R,3S)-3-methylmalate:NAD+ oxidoreductase | D-erythro-3-Methylmalate + Nicotinamide adenine dinucleotide -> 2-Oxobutanoate + Carbon dioxide + Nicotinamide adenine dinucleotide - reduced | cytosol | - | 1169262.3.1984.peg | -
3-isopropylmalate dehydrogenase (EC 1.1.1.85) | 3-Carboxy-2-hydroxy-4-methylpentanoate + Nicotinamide adenine dinucleotide <-> 3-Carboxy-4-methyl-2-oxopentanoate + proton + Nicotinamide adenine dinucleotide - reduced | cytosol | 1.1.1.85 | 1169262.3.1984.peg | -
2-Oxo-4-methyl-3-carboxypentanoate decarboxylation | 3-Carboxy-4-methyl-2-oxopentanoate + proton -> 4-methyl-2-oxopentanoate + Carbon dioxide | cytosol | 1.1.1.85 | - | -
3-isopropylmalate dehydratase | 3-Carboxy-2-hydroxy-4-methylpentanoate <-> 2-Isopropylmaleate + Water | cytosol | 4.2.1.33 | 1169262.3.1985_15.peg or 1169262.3.1986_16.peg | -
2-isopropylmalate hydratase | 2-Isopropylmaleate + Water <-> 3-Carboxy-3-hydroxy-4-methylpentanoate | cytosol | 4.2.1.33 | 1169262.3.1985_15.peg or 1169262.3.1986_16.peg | -
ketol-acid reductoisomerase (2,3-dihydroxy-3-methylbutanoate) | (R)-2,3-Dihydroxy-3-methylbutanoate + Nicotinamide adenine dinucleotide phosphate <-> (S)-2-Acetolactate + proton + Nicotinamide adenine dinucleotide phosphate - reduced | cytosol | 1.1.1.86 | 1169262.3.1982.peg | -
(S)-2-Acetolactate isomerase | (S)-2-Acetolactate <-> 2-Oxo-3-hydroxyisovalerate | cytosol | 5.4.99.3, 1.1.1.86 | 1169262.3.1982.peg | -
ketol-acid reductoisomerase (2,3-dihydroxy-3-methylbutanoate) | (R)-2,3-Dihydroxy-3-methylbutanoate + Nicotinamide adenine dinucleotide phosphate <-> 2-Oxo-3-hydroxyisovalerate + proton + Nicotinamide adenine dinucleotide phosphate - reduced | cytosol | 1.1.1.86 | 1169262.3.1982.peg | -
2-Methylacetyl-CoA thiolase | 2-methylacetoacetyl-CoA(4-) + Coenzyme A -> Acetyl-CoA + Propanoyl-CoA | cytosol | 2.3.1.16 | WUY_RS06555 or WUY_RS04915 or WUY_RS05515 | -

Genes: WUY_RS13995, WUY_RS10965, WUY_RS10970, WUY_RS10975, 1169262.3.1983.peg, 1169262.3.1980_6.peg, 1169262.3.1981_7.peg, WUY_RS04705, WUY_RS13985, WUY_RS13990, WUY_RS14775, WUY_RS08880, WUY_RS08885, WUY_RS04640, WUY_RS15140, 1169262.3.1982.peg, 1169262.3.1979.peg, WUY_RS15440, WUY_RS04920, 1169262.3.478_18.peg, 1169262.3.1984.peg, 1169262.3.1985_15.peg, 1169262.3.1986_16.peg, WUY_RS06555, WUY_RS04915, WUY_RS05515

Subsystem: Valine, leucine, and isoleucine metabolism